Aminoacyl-tRNA biosynthesis - Bartonella sp. JB15
KEGG pathway bart00970
Organism: Bartonella sp. JB15 (Prokaryotes > Bacteria > Alphaproteobacteria > Bartonella)
Projected from a reference pathway through KEGG orthologs, so not all of it need apply to this organism.
Class: Genetic Information Processing > Translation

Reactions:
L-Glutamate => L-Glutamyl-tRNA(Glu). tRNA(Glu) + L-Glutamate + ATP <=> L-Glutamyl-tRNA(Glu) + Diphosphate + AMP (R05578, EC 6.1.1.17). Catalysed by glutamyl-tRNA synthetase: BJB15x_007110, BJB15x_007200.

Other genes on the map:
BJB15x_009920: tRNA-Ala [K14218]
BJB15x_010140: tRNA-Ala [K14218]
BJB15x_013180: tRNA-Ala [K14218]
BJB15x_001180: tRNA-Arg [K14219]
BJB15x_005570: tRNA-Arg [K14219]
BJB15x_007080: tRNA-Arg [K14219]
BJB15x_008080: tRNA-Asn [K14220]
BJB15x_005670: tRNA-Asp [K14221]
BJB15x_008070: tRNA-Cys [K14222]
BJB15x_002290: tRNA-Gln [K14223]
BJB15x_005080: tRNA-Glu [K14224]
BJB15x_007560: tRNA-Gly [K14225]
BJB15x_011930: tRNA-Gly [K14225]
BJB15x_001050: tRNA-His [K14226]
BJB15x_009930: tRNA-Ile [K14227]
BJB15x_010150: tRNA-Ile [K14227]
BJB15x_001230: tRNA-Leu [K14228]
BJB15x_004550: tRNA-Leu [K14228]
BJB15x_006660: tRNA-Leu [K14228]
BJB15x_008110: tRNA-Leu [K14228]
BJB15x_010610: tRNA-Leu [K14228]
BJB15x_004200: tRNA-Lys [K14229]
BJB15x_006060: tRNA-Lys [K14229]
BJB15x_001560: tRNA-Met [K14230]
BJB15x_002160: tRNA-Met [K14230]
BJB15x_009890: tRNA-Met [K14230]
BJB15x_010110: tRNA-Met [K14230]
BJB15x_000950: tRNA-Phe [K14231]
BJB15x_005550: tRNA-Pro [K14232]
BJB15x_006980: tRNA-Pro [K14232]
BJB15x_002650: tRNA-Ser [K14233]
BJB15x_006190: tRNA-Ser [K14233]
BJB15x_009830: tRNA-Ser [K14233]
BJB15x_009860: tRNA-Ser [K14233]
BJB15x_000940: tRNA-Thr [K14234]
BJB15x_006570: tRNA-Thr [K14234]
BJB15x_010530: tRNA-Thr [K14234]
BJB15x_007540: tRNA-Trp [K14235]
BJB15x_007570: tRNA-Tyr [K14236]
BJB15x_005660: tRNA-Val [K14237]
BJB15x_007020: tRNA-Val [K14237]
BJB15x_006380: aspartyl/glutamyl-tRNA(Asn/Gln) amidotransferasesubunit
BJB15x_004570: aspartyl/glutamyl-tRNA(Asn/Gln) amidotransferasesubunit
BJB15x_006390: aspartyl/glutamyl-tRNA(Asn/Gln) amidotransferasesubunit
